One subsystem of tarmod4 (hongzhonglu/AlphaGEM), a genome-scale metabolic model of Saccharomyces cerevisiae S288C: 31 reactions and 45 genes.

reaction | equation | compartment | EC | gene rule | PMID
mitochondrial alcohol dehydrogenase | acetaldehyde + H+ + NADH → ethanol + NAD | mitochondrion | 1.1.1.1 | Q09669 or P78870 or O94564 or Q9P6I8 or O42909 or O74822 or Q9P7F4 or Q9C0Y6 or O74540 or P36624 or Q10488 or P00332 or O74489 | 12499363
aldehyde dehydrogenase (acetylaldehyde, NAD) | acetaldehyde + H2O + NAD → acetate + 2 H+ + NADH | mitochondrion | 1.2.1.5 | Q9URW9 or O59808 or Q9UTM8 or O74766 or O14293 | 15256563
D-fructose 1-phosphate D-glyceraldehyde-3-phosphate-lyase | D-fructose 1-phosphate ⇌ D-glyceraldehyde + dihydroxyacetone phosphate | cytosol | 4.1.2.13 | Q09672 or P36580 | -
fructose-bisphosphate aldolase | D-fructose 1,6-bisphosphate ⇌ dihydroxyacetone phosphate + glyceraldehyde 3-phosphate | cytosol | 4.1.2.13 | Q09672 or P36580 | 8435847
sedoheptulose 1,7-bisphosphate D-glyceraldehyde-3-phosphate-lyase | sedoheptulose 1,7-bisphosphate ⇌ D-erythrose 4-phosphate + dihydroxyacetone phosphate | cytosol | 4.1.2.13 | Q09672 or P36580 | -
triose-phosphate isomerase | dihydroxyacetone phosphate ⇌ glyceraldehyde 3-phosphate | cytosol | 5.3.1.1 | O14105 or P07669 | 6759603
glyceraldehyde-3-phosphate dehydrogenase | glyceraldehyde 3-phosphate + NAD + phosphate ⇌ 1,3-bisphospho-D-glycerate + H+ + NADH | cytosol | 1.2.1.12 | P78780 or O43026 or P78958 | 3905788
diphosphoglyceromutase | 1,3-bisphospho-D-glycerate ⇌ 2,3-bisphospho-D-glyceric acid + H+ | cytosol | 5.4.2.11 | U3H041 or O94461 or Q09676 or Q9UT63 or P36623 | 6313356
phosphoglycerate kinase | 1,3-bisphospho-D-glycerate + ADP ⇌ 3-phosphonato-D-glycerate(3-) + ATP | cytosol | 2.7.2.3 | O60101 | 6347186
phosphoglycerate mutase | 3-phosphonato-D-glycerate(3-) ⇌ 2-phospho-D-glyceric acid | cytosol | 5.4.2.11 | U3H041 or O94461 or Q09676 or Q9UT63 or P36623 | 3033435
enolase | 2-phospho-D-glyceric acid ⇌ H2O + phosphoenolpyruvate | cytosol | 4.2.1.11 | Q8NKC2 or P40370 | 7520111
pyruvate kinase | ADP + H+ + phosphoenolpyruvate → ATP + pyruvate | cytosol | 2.7.1.40 | Q10208 | 6185493
pyruvate decarboxylase | H+ + pyruvate → acetaldehyde + CO2 | cytosol | 4.1.1.-, 4.1.1.1, 4.1.1.43, 4.1.1.74 | Q9P7P6 or Q92345 or Q9Y7M1 or Q09737 or O42873 | -
aldehyde dehydrogenase (acetaldehyde, NADP) | acetaldehyde + H2O + NADP(+) → acetate + 2 H+ + NADPH | cytosol | 1.2.1.4 | Q9URW9 or O59808 or Q9UTM8 or O74766 or O14293 | 15256563
pyruvate decarboxylase (acetoin-forming) | acetaldehyde + H+ + pyruvate → (R)-acetoin + CO2 | cytosol | 4.1.1.-, 4.1.1.1, 4.1.1.43, 4.1.1.74 | Q9P7P6 or Q92345 or Q9Y7M1 or Q09737 or O42873 | 12902239
alcohol dehydrogenase, (acetaldehyde to ethanol) | acetaldehyde + H+ + NADH → ethanol + NAD | cytosol | 1.1.1.1 | P78870 or O94564 or Q9P6I8 or O42909 or O74822 or Q9P7F4 or Q9C0Y6 or O74540 or P36624 or Q10488 or P00332 or O74489 | 12499363
alcohol dehydrogenase (ethanol to acetaldehyde) | ethanol + NAD → acetaldehyde + H+ + NADH | cytosol | 1.1.1.1 | P78870 or O94564 or Q9P6I8 or O42909 or O74822 or Q9P7F4 or Q9C0Y6 or O74540 or P36624 or Q10488 or P00332 or O74489 | 12702265
acetaldehyde dehydrogenase | acetaldehyde + H2O + NAD → acetate + 2 H+ + NADH | cytosol | 1.2.1.3 | Q9P7K9 or O59808 or Q9UTM8 or O74766 or Q9URW9 or O14293 | -
hexokinase (D-fructose:ATP) | ATP + D-fructose → ADP + D-fructose 6-phosphate + H+ | cytosol | 2.7.1.1 | Q09756 or P50521 | -
glucose-6-phosphate isomerase | D-glucose 6-phosphate ⇌ D-fructose 6-phosphate | cytosol | 5.3.1.9 | P78917 | 8435847
phosphofructokinase | ATP + D-fructose 6-phosphate → ADP + D-fructose 1,6-bisphosphate + H+ | cytosol | 2.7.1.11 | O42938 and O42938 | 3007939
fructose-bisphosphatase | D-fructose 1,6-bisphosphate + H2O → D-fructose 6-phosphate + phosphate | cytosol | 3.1.3.11 | P09202 | -
hexokinase (D-glucose:ATP) | ATP + D-glucose → ADP + D-glucose 6-phosphate + H+ | cytosol | 2.7.1.1, 2.7.1.2 | Q09756 or P50521 | 6394965
hexokinase (D-mannose:ATP) | ATP + D-mannose → ADP + D-mannose 6-phosphate + H+ | cytosol | 2.7.1.1 | Q09756 or P50521 | -
ATP:D-fructose 6-phosphotransferase | ATP + D-fructose → ADP + H+ + beta-D-Fructose 6-phosphate | cytosol | 2.7.1.1 | Q09756 or P50521 | -
ATP:beta-D-glucose 6-phosphotransferase | ATP + beta-D-Glucose → ADP + H+ + beta-D-Glucose 6-phosphate | cytosol | 2.7.1.1 | Q09756 or P50521 | -
ATP:alpha-D-glucose 6-phosphotransferase | ATP + alpha-D-Glucose → ADP + H+ + alpha-D-Glucose 6-phosphate | cytosol | 2.7.1.1 | Q09756 or P50521 | -
ATP:D-glucosamine 6-phosphotransferase | ATP + D-Glucosamine → ADP + alpha-D-glucosamine 6-phosphate + H+ | cytosol | 2.7.1.1 | Q09756 or P50521 | -
ATP:D-fructose 6-phosphotransferase | ATP + beta-D-Fructose → ADP + H+ + beta-D-Fructose 6-phosphate | cytosol | 2.7.1.1 | Q09756 or P50521 | -
phosphofructokinase (s7p) | ATP + sedoheptulose 7-phosphate → ADP + H+ + sedoheptulose 1,7-bisphosphate | cytosol | 2.7.1.11 | O42938 and O42938 | -
sedoheptulose bisphosphatase | H2O + sedoheptulose 1,7-bisphosphate → phosphate + sedoheptulose 7-phosphate | cytosol | 3.1.3.37 | O94461 or Q09676 or Q9UT63 or U3H041 or P36623 | 21663798, 22672422

Subsystem: Glycolysis / gluconeogenesis